Alanine, aspartate and glutamate metabolism in Lactobacillus sakei subsp. sakei (strain 23K)
Subsystem of Path2Models BMID000000140363, a genome-scale metabolic model of Lactobacillus sakei subsp. sakei (strain 23K). It holds 16 reactions and 17 genes.
The model assigns no subsystems; reactions are grouped by the KEGG pathway of their KEGG reaction, so a group may be only a fragment of its pathway. Arrows are two-way because the pipeline did not curate directions.

- H2O + L-glutamine zwitterion + 5-phosphoribosyl diphosphate <-> diphosphate(3-) + 5-phosphonato-D-ribosylaminium(1-) + L-glutamate in the intracellular. 5-phosphoribosylamine:diphosphate phospho-alpha-D-ribosyltransferase (glutamate-amidating) (EC 2.4.2.14), encoded by LSA0659.
- H2O + 2 ATP + L-glutamine zwitterion + bicarbonate <-> 2 H(+) + carbamoyl phosphate(2-) + 2 ADP + L-glutamate + phosphate in the intracellular. hydrogen-carbonate:L-glutamine amido-ligase (ADP-forming, carbamate-phosphorylating) (EC 6.3.5.5), encoded by LSA0954 or LSA0955.
- H(+) + N-carbamoyl-L-aspartate(2-) + phosphate <-> carbamoyl phosphate(2-) + L-aspartate(1-) in the intracellular. carbamoyl-phosphate:L-aspartate carbamoyltransferase (EC 2.1.3.2), encoded by LSA0952.
- H(+) + IMP(2-) + L-aspartate(1-) + GTP <-> 2 H(+) + GDP(2-) + N(6)-(1,2-dicarboxylatoethyl)-AMP(4-) + phosphate in the intracellular. IMP:L-aspartate ligase (GDP-forming) (EC 6.3.4.4), encoded by LSA0063.
- AMP + fumarate(2-) <-> N(6)-(1,2-dicarboxylatoethyl)-AMP(4-) in the intracellular. N6-(1,2-dicarboxyethyl)AMP AMP-lyase (fumarate-forming) (EC 4.3.2.2), encoded by LSA0654 or LSA1555.
- H2O + ATP + L-glutamine zwitterion + L-aspartate(1-) <-> H(+) + diphosphate(3-) + AMP + L-asparagine zwitterion + L-glutamate in the intracellular. L-aspartate:L-glutamine amido-ligase (AMP-forming) (EC 6.3.5.4), encoded by LSA0636 or LSA0347 or LSA1693.
- NH4(+) + L-aspartate(1-) <-> L-asparagine zwitterion + H2O in the intracellular. L-Asparagine amidohydrolase (EC 3.5.1.1, 3.5.1.38, 3.5.5.4), encoded by LSA0347 or LSA1693 or LSA0636.
- H(+) + diphosphate(3-) + AMP + L-asparagine zwitterion <-> NH4(+) + ATP + L-aspartate(1-) in the intracellular. L-aspartate:ammonia ligase (AMP-forming) (EC 6.3.1.1, 6.3.5.4), encoded by LSA0347 or LSA0636 or LSA1693.
- H(+) + L-aspartate(1-) <-> CO(2) + L-alanine zwitterion in the intracellular. L-aspartate 4-carboxy-lyase (L-alanine-forming) (EC 4.1.1.12), encoded by LSA0306.
- 3 H(+) + carbamoyl phosphate(2-) + 2 ADP + phosphate <-> CO(2) + NH4(+) + H2O + 2 ATP in the intracellular. Carbon-dioxide:ammonia ligase (ADP-forming,carbamate-phosphorylating) (EC 6.3.4.16), encoded by LSA0071 or LSA0372.
- H(+) + L-glutamine zwitterion + ADP + phosphate <-> NH4(+) + ATP + L-glutamate in the intracellular. L-Glutamate:ammonia ligase (ADP-forming) (EC 6.3.1.2), encoded by LSA1321.
- L-glutamine zwitterion + beta-D-fructofuranose 6-phosphate(2-) <-> 2-ammonio-2-deoxy-D-glucopyranose 6-phosphate(1-) + L-glutamate in the intracellular. L-glutamine:D-fructose-6-phosphate isomerase (deaminating) (EC 2.6.1.16), encoded by LSA1355 or LSA0417.
- H2O + L-glutamine zwitterion <-> NH4(+) + L-glutamate in the intracellular. L-Glutamine amidohydrolase (EC 1.4.1.13, 1.4.7.1, 3.5.1.2, 3.5.1.38, 4.3.3.6, 6.3.5.4, 6.3.5.5), encoded by LSA1321.
- H(+) + NADH(2-) + 2-oxoglutarate + L-glutamine zwitterion <-> NAD(+) + 2 L-glutamate in the intracellular. L-glutamate:NAD+ oxidoreductase (transaminating) (EC 1.4.1.14), encoded by LSA0636.
- H(+) + 2-oxoglutarate + L-glutamine zwitterion + NADPH <-> NADP(+) + 2 L-glutamate in the intracellular. L-Glutamate:NADP+ oxidoreductase (transaminating) (EC 1.4.1.13), encoded by LSA0636.
- D-aspartate(1-) <-> L-aspartate(1-) in the intracellular. aspartate racemase (EC 5.1.1.13), encoded by LSA0099.

Genes: LSA0659, LSA0654, LSA1555, LSA0063, LSA0954, LSA0955, LSA0952, LSA0636, LSA0347, LSA1693, LSA0306, LSA0099, LSA1321, LSA1355, LSA0417, LSA0071, LSA0372